Cardiolipin Biosynthesis CL(a-13:0/a-17:0/i-16:0/i-18:0)[rac] (SMP0366383)

Organism: Homo sapiens
Category: Metabolite Pathway / Metabolic

Summary
Cardiolipin (CL) is an important component of the inner mitochondrial membrane where it constitutes about 20% of the total lipid composition. It is essential for the optimal function of numerous enzymes that are involved in mitochondrial energy metabolism (Wikipedia). Cardiolipin biosynthesis occurs mainly in the mitochondria, but there also exists an alternative synthesis route for CDP-diacylglycerol that takes place in the endoplasmic reticulum. This second route may supplement this pathway. All membrane-localized enzymes are coloured dark green in the image. First, dihydroxyacetone phosphate (or glycerone phosphate) from glycolysis is used by the cytosolic enzyme glycerol-3-phosphate dehydrogenase [NAD(+)] to synthesize sn-glycerol 3-phosphate. Second, the mitochondrial outer membrane enzyme glycerol-3-phosphate acyltransferase esterifies an acyl-group to the sn-1 position of sn-glycerol 3-phosphate to form 1-acyl-sn-glycerol 3-phosphate (lysophosphatidic acid or LPA). Third, the enzyme 1-acyl-sn-glycerol-3-phosphate acyltransferase converts LPA into phosphatidic acid (PA or 1,2-diacyl-sn-glycerol 3-phosphate) by esterifying an acyl-group to the sn-2 position of the glycerol backbone. PA is then transferred to the inner mitochondrial membrane to continue cardiolipin synthesis. Fourth, magnesium-dependent phosphatidate cytidylyltransferase catalyzes the conversion of PA into CDP-diacylglycerol. Fifth, CDP-diacylglycerol--glycerol-3-phosphate 3-phosphatidyltransferase synthesizes phosphatidylglycerophosphate (PGP). Sixth, phosphatidylglycerophosphatase and protein-tyrosine phosphatase dephosphorylates PGP to form phosphatidylglycerol (PG). Last, cardiolipin synthase catalyzes the synthesis of cardiolipin by transferring a phosphatidyl group from a second CDP-diacylglycerol to PG. It requires a divalent metal cation cofactor.

Reactions among these elements
1. Dihydroxyacetone phosphate + NADH => Glycerol 3-phosphate + NAD; enzyme: Glycerol-3-phosphate dehydrogenase [NAD(+)], cytoplasmic (GPD1)
2. Anteisotridecanoyl-CoA + Glycerol 3-phosphate => Coenzyme A + LysoPA(a-13:0/0:0); enzyme: Glycerol-3-phosphate acyltransferase (GPAM)
3. LysoPA(a-13:0/0:0) + Anteisoheptadecanoyl-CoA => PA(a-13:0/a-17:0) + Coenzyme A; enzyme: 1-Acyl-sn-glycerol-3-phosphate acyltransferase epsilon (AGPAT5)
4. Cytidine triphosphate + PA(a-13:0/a-17:0) => Pyrophosphate + CDP-DG(a-13:0/a-17:0); enzyme: Phosphatidate cytidylyltransferase 2 (CDS2)
5. CDP-DG(a-13:0/a-17:0) + Glycerol 3-phosphate => PGP(a-13:0/a-17:0) + Cytidine monophosphate; enzyme: CDP-diacylglycerol--glycerol-3-phosphate 3-phosphatidyltransferase, mitochondrial (PGS1)

Proteins
Glycerol-3-phosphate dehydrogenase [NAD(+)], cytoplasmic (GPD1, P21695); 1-Acyl-sn-glycerol-3-phosphate acyltransferase epsilon (AGPAT5, Q9NUQ2); Phosphatidate cytidylyltransferase 2 (CDS2, O95674); CDP-diacylglycerol--glycerol-3-phosphate 3-phosphatidyltransferase, mitochondrial (PGS1, Q32NB8); Phosphatidylglycerophosphatase and protein-tyrosine phosphatase 1 (PTPMT1, Q8WUK0); Cardiolipin synthase (CRLS1, Q9UJA2); Glycerol-3-phosphate acyltransferase

Genes in the diagram
GPAM

Metabolites
Anteisoheptadecanoyl-CoA; Anteisotridecanoyl-CoA; CDP-DG(a-13:0/a-17:0); CDP-DG(i-16:0/i-18:0); Coenzyme A; Cytidine monophosphate; Cytidine triphosphate; Dihydroxyacetone phosphate; Glycerol 3-phosphate; Hydrogen Ion; LysoPA(a-13:0/0:0); NAD; NADH; PA(a-13:0/a-17:0); PG(16:0/16:0); PGP(a-13:0/a-17:0); Phosphate; Pyrophosphate; Water

References
PMID 16678169, PMID 21173190, PMID 22409430, PMID 18238778, PMID 16460752, PMID 24549054, PMID 7772607, PMID 14702039, PMID 17974005